AGORA2 Escherichia coli 2864350: genome-scale metabolic model of Escherichia coli 2864350 (version 2.01)
AGORA2 reconstructs the metabolism of human-associated microbes: drafts from KBase/ModelSEED refined with the DEMETER pipeline (Heinken et al. 2023, PMID 36658342).

The model has 3631 reactions, 3144 metabolites and 1427 genes. Metabolites by compartment: cytosol 2014, extracellular space 565, periplasm 565.

Subsystems (reactions, genes):
- Transport, periplasmatic: 1162, 0
- Exchange/demand reaction: 586, 117
- Glycerophospholipid metabolism: 205, 75
- Drug metabolism: 184, 3
- Fatty acid synthesis: 131, 11
- Nucleotide interconversion: 86, 76
- Arginine and proline metabolism: 45, 68
- Cell wall biosynthesis: 39, 37
- Reactions with no subsystem: 39, 18
- Glycolysis/gluconeogenesis: 38, 67
- Pyruvate metabolism: 36, 70
- Xenobiotics metabolism: 35, 39
- Phenylalanine metabolism: 33, 40
- Fructose and mannose metabolism: 33, 55
- Valine, leucine, and isoleucine metabolism: 32, 37
- Pentose and glucuronate interconversions: 32, 50
- Lipopolysaccharide biosynthesis: 31, 30
- Pentose phosphate pathway: 30, 40
- Methionine and cysteine metabolism: 29, 40
- Folate metabolism: 29, 37
- Ubiquinone and other terpenoid-quinone biosynthesis: 28, 17
- Starch and sucrose metabolism: 27, 36
- Citric acid cycle: 26, 39
- Glycine, serine, alanine, and threonine metabolism: 23, 39
- Flavonoid, isoflavonoid, and polyphenol metabolism: 23, 21
- Pyrimidine synthesis: 23, 22
- Lysine metabolism: 21, 24
- Fatty acid oxidation: 21, 22
- Vitamin B12 metabolism: 21, 14
- Glyoxylate and dicarboxylate metabolism: 20, 42
- Terpenoid backbone biosynthesis: 20, 16
- Biotin metabolism: 19, 12
- Aminosugar metabolism: 19, 37
- NAD metabolism: 19, 28
- Tyrosine metabolism: 18, 29
- Tryptophan metabolism: 18, 29
- Peptide metabolism: 18, 9
- Propanoate metabolism: 17, 33
- Purine catabolism: 17, 26
- Galactose metabolism: 17, 25
- Pyrimidine catabolism: 16, 19
- Miscellaneous: 16, 30
- Vitamin B2 metabolism: 16, 20
- Histidine metabolism: 16, 18
- Vitamin B6 metabolism: 15, 19
- Thiamine metabolism: 15, 22
- CoA synthesis: 13, 11
- Glutamate metabolism: 13, 29
- Sulfur metabolism: 13, 22
- Purine synthesis: 13, 14
- Glutathione metabolism: 12, 23
- Alanine and aspartate metabolism: 12, 17
- Inositol phosphate metabolism: 11, 10
- Sphingolipid metabolism: 10, 7
- Butanoate metabolism: 9, 10
- Urea cycle: 9, 21
- Heme synthesis: 9, 11
- Ascorbate and aldarate metabolism: 8, 10
- Beta-alanine metabolism: 8, 18
- Nucleotide sugar metabolism: 7, 17
- Nitrogen metabolism: 7, 7
- Aminobenzoate degradation: 6, 7
- Bile acid metabolism: 6, 2
- Plant polysaccharide degradation: 6, 6
- N-glycan degradation: 6, 7
- Others: 6, 9
- Vitamin A metabolism: 6, 12
- Methane metabolism: 5, 6
- Cholesterol metabolism: 5, 5
- O-glycan degradation: 5, 3
- Unassigned: 5, 8
- Nucleotide salvage pathway: 4, 6
- Phenylpropanoid biosynthesis: 4, 2
- Squalene and cholesterol synthesis: 4, 6
- Geraniol degradation: 4, 9
- Zeatin biosynthesis: 3, 3
- Fluorobenzoate degradation: 3, 1
- Benzoate degradation: 3, 2
- Tetrahydrobiopterin metabolism: 3, 2
- Fatty acid biosynthesis: 3, 2
- ROS detoxification: 3, 11
- Toluene degradation: 2, 3
- Atrazine degradation: 2, 8
- Oxidative phosphorylation: 2, 3
- Steroid metabolism: 2, 4
- Biosynthesis of siderophore group nonribosomal peptides: 2, 2
- Primary amine metabolism: 2, 2
- Diterpenoid biosynthesis: 2, 1
- tRNA Charging: 2, 3
- Bile acid synthesis: 2, 9
- Taurine and hypotaurine metabolism: 2, 9
- Histone phosphorylation: 2, 5
- Limonene and pinene degradation: 2, 3
- Naphthalene degradation: 2, 4
- CoA catabolism: 2, 3
- Selenoamino acid metabolism: 2, 4
- Carbon fixation pathways in prokaryotes: 1, 4
- Glycine, serine and threonine metabolism: 1, 1
- Transport, extracellular: 1, 0
- C5-branched dibasic acid metabolism: 1, 2
- Nicotine degradation: 1, 1
- Heparan sulfate degradation: 1, 2
- Glycosphingolipid metabolism: 1, 2
- Arachidonic acid metabolism: 1, 2
- D-Arginine and D-ornithine metabolism: 1, 2
- Cyanoamino acid metabolism: 1, 3
- Lipoate metabolism: 1, 2
- Carbon fixation in photosynthetic organisms: 1, 1
- Isoquinoline alkaloid biosynthesis: 1, 1